Valine, leucine, and isoleucine metabolism in Escherichia coli KTE76
Subsystem of AGORA2 Escherichia coli KTE76, a genome-scale metabolic model of Escherichia coli KTE76, version 2.01. It holds 34 reactions and 40 genes.

1. acyl-CoA dehydrogenase (Isobutiryl-CoA), EC 1.3.8.1
   2 isobutyryl-CoA(4-) + O2 -> 2 2-Methylprop-2-enoyl-CoA + 2 H2O  (cytosol)
   Genes: A1UO_RS23460

2. L-2-aminohexanedioate:L-cysteine:L-valine ligase (AMP-forming, valine-inverting)
   L-2-aminoadipate(1-) + 3 ATP + L-cysteine + H2O + L-valine <-> 3 AMP + delta(L-2-Aminoadipyl)-L-cysteinyl-D-valine + 3 H+ + 3 Diphosphate  (cytosol)
   Genes: WP_000593278.1

3. (2S)-alpha-Leucine 2,3-aminomutase
   L-leucine <-> (3R)-beta-Leucine  (cytosol)
   Genes: A1UO_RS12955

4. dihydroxy-acid dehydratase (2,3-dihydroxy-3-methylbutanoate), EC 4.2.1.9
   (R)-2,3-Dihydroxy-3-methylbutanoate -> 3-methyl-2-oxobutanoate + H2O  (cytosol)
   Genes: 1182683.3.4176.peg or 1182683.3.4852.peg

5. 3-methyl-2-oxobutanoate synthase, EC 2.3.3.13, 4.1.3.12
   3-Carboxy-3-hydroxy-4-methylpentanoate + CoA + H+ <-> 3-methyl-2-oxobutanoate + Acetyl-CoA + H2O  (cytosol)
   Genes: 1182683.3.5115.peg

6. Valine Transaminase, EC 2.6.1.42, 2.6.1.6
   2-Oxoglutarate + L-valine <-> 3-methyl-2-oxobutanoate + L-glutamate  (cytosol)
   Genes: 1182683.3.4175_18.peg

7. Valine-pyruvate aminotransferase, reversible, EC 2.6.1.66
   Pyruvate + L-valine <-> 3-methyl-2-oxobutanoate + L-alanine  (cytosol)
   Genes: 1182683.3.3964.peg

8. Isoleucine Transaminase, EC 2.6.1.42
   2-Oxoglutarate + L-isoleucine <-> 3-methyl-2-oxopentanoate + L-glutamate  (cytosol)
   Genes: 1182683.3.4175_18.peg

9. 2-oxoisovalerate dehydrogenase (acylating; 3-methyl-2-oxopentanoate), EC 1.2.1.25
   3-methyl-2-oxopentanoate + CoA + NAD+ -> 2-methylbutanoyl-CoA(4-) + CO2 + NADH  (cytosol)

10. (S)-2-methylbutanoyl-CoA:oxygen 2,3-oxidoreductase, EC 1.3.8.1
   2 2-methylbutanoyl-CoA(4-) + O2 -> 2 2-methylcrotonoyl-CoA(4-) + 2 H2O  (cytosol)
   Genes: A1UO_RS23460

11. Leucine Transaminase, EC 2.6.1.42, 2.6.1.6, 2.6.1.67
   2-Oxoglutarate + L-leucine <-> 4-methyl-2-oxopentanoate + L-glutamate  (cytosol)
   Genes: 1182683.3.4175_18.peg

12. 2-oxoisovalerate dehydrogenase (acylating; 4-methyl-2-oxopentaoate), EC 1.2.1.25
   4-methyl-2-oxopentanoate + CoA + NAD+ <-> CO2 + Isovaleryl-CoA + NADH  (cytosol)

13. 3 hydroxyisobutyrate dehydrogenase, EC 1.1.1.31
   3-hydroxy-2-methylpropanoate + NAD+ -> 2-methyl-3-oxopropanoate + H+ + NADH  (cytosol)
   Genes: A1UO_RS12595 or A1UO_RS04630

14. (2R,3S)-3-methylmalate:NAD+ oxidoreductase
   D-erythro-3-Methylmalate + NAD+ -> 2-Oxobutanoate + CO2 + NADH  (cytosol)
   Genes: 1182683.3.5114.peg

15. (S)-2-Aceto-2-hydroxybutanoate pyruvate-lyase (carboxylating), EC 2.2.1.6
   2-Oxobutanoate + Hydroxy ethyl Thiamin diphosphate <-> (S)-2-Aceto-2-hydroxybutanoate + Thiamine diphosphate  (cytosol)
   Genes: 1182683.3.4085_7.peg or 1182683.3.4086_6.peg or 1182683.3.4173_6.peg or 1182683.3.4174_7.peg or 1182683.3.5120_6.peg or 1182683.3.5121_7.peg

16. (S)-2-Aceto-2-hydroxybutanoate isomerase, EC 1.1.1.86, 5.4.99.3
   (S)-2-Aceto-2-hydroxybutanoate <-> (R)-3-Hydroxy-3-methyl-2-oxopentanoate  (cytosol)
   Genes: (A1UO_RS05000 or WP_000024951.1) or (WP_000024951.1 or A1UO_RS05000)

17. (R)-2,3-Dihydroxy-3-methylpentanoate:NADP+ oxidoreductase, EC 1.1.1.86
   (R)-2,3-Dihydroxy-3-methylpentanoate + NADP+ <-> (R)-3-Hydroxy-3-methyl-2-oxopentanoate + H+ + NADPH  (cytosol)
   Genes: (WP_000024951.1 or A1UO_RS05000) or (A1UO_RS05000 or WP_000024951.1)

18. ketol-acid reductoisomerase (2-Acetolactate), EC 1.1.1.86
   (S)-2-Aceto-2-hydroxybutanoate + H+ + NADPH <-> (R)-2,3-Dihydroxy-3-methylpentanoate + NADP+  (cytosol)
   Genes: 1182683.3.4179.peg

19. Dihydroxy-acid dehydratase (2,3-dihydroxy-3-methylpentanoate), EC 4.2.1.9
   (R)-2,3-Dihydroxy-3-methylpentanoate -> 3-methyl-2-oxopentanoate + H2O  (cytosol)
   Genes: 1182683.3.4176.peg or 1182683.3.4852.peg

20. pyruvatethiamin diphosphate acetaldehydetransferase, EC 2.2.1.6
   H+ + Pyruvate + Thiamine diphosphate -> CO2 + Hydroxy ethyl Thiamin diphosphate  (cytosol)
   Genes: ((A1UO_RS05030 or A1UO_RS05470 or A1UO_RS00620) and (WP_001252744.1 or A1UO_RS05475 or A1UO_RS05025 or A1UO_RS00615)) or (WP_000003820.1 or A1UO_RS00450) or WP_000751627.1

21. 2-Acetolactate pyruvate-lyase (carboxylating), EC 2.2.1.6
   (S)-2-Acetolactate + Thiamine diphosphate <-> Hydroxy ethyl Thiamin diphosphate + Pyruvate  (cytosol)
   Genes: 1182683.3.4085_7.peg or 1182683.3.4086_6.peg or 1182683.3.4173_6.peg or 1182683.3.4174_7.peg or 1182683.3.5120_6.peg or 1182683.3.5121_7.peg

22. acetolactate synthase, EC 2.2.1.6
   H+ + 2 Pyruvate -> (S)-2-Acetolactate + CO2  (cytosol)
   Genes: WP_000751627.1

23. (S)-2-Acetolactate isomerase, EC 5.4.99.3, 1.1.1.86
   (S)-2-Acetolactate <-> 2-Oxo-3-hydroxyisovalerate  (cytosol)
   Genes: 1182683.3.4179.peg

24. ketol-acid reductoisomerase (2,3-dihydroxy-3-methylbutanoate), EC 1.1.1.86
   (R)-2,3-Dihydroxy-3-methylbutanoate + NADP+ <-> 2-Oxo-3-hydroxyisovalerate + H+ + NADPH  (cytosol)
   Genes: 1182683.3.4179.peg

25. ketol-acid reductoisomerase (2,3-dihydroxy-3-methylbutanoate), EC 1.1.1.86
   (R)-2,3-Dihydroxy-3-methylbutanoate + NADP+ <-> (S)-2-Acetolactate + H+ + NADPH  (cytosol)
   Genes: 1182683.3.4179.peg

26. Lipoamide synthase, EC 1.2.4.1
   S-Acetyldihydrolipoamide + Thiamine diphosphate -> Hydroxy ethyl Thiamin diphosphate + lipoamide  (cytosol)
   Genes: A1UO_RS00450 or WP_000003820.1

27. 3-isopropylmalate dehydrogenase (EC 1.1.1.85)
   3-Carboxy-2-hydroxy-4-methylpentanoate + NAD+ <-> 3-Carboxy-4-methyl-2-oxopentanoate + H+ + NADH  (cytosol)
   Genes: 1182683.3.5114.peg

28. 2-Oxo-4-methyl-3-carboxypentanoate decarboxylation, EC 1.1.1.85
   3-Carboxy-4-methyl-2-oxopentanoate + H+ -> 4-methyl-2-oxopentanoate + CO2  (cytosol)

29. 3-isopropylmalate dehydratase, EC 4.2.1.33
   3-Carboxy-2-hydroxy-4-methylpentanoate <-> 2-Isopropylmaleate + H2O  (cytosol)
   Genes: 1182683.3.5112_16.peg or 1182683.3.5113_15.peg

30. 2-isopropylmalate hydratase, EC 4.2.1.33
   2-Isopropylmaleate + H2O <-> 3-Carboxy-3-hydroxy-4-methylpentanoate  (cytosol)
   Genes: 1182683.3.5112_16.peg or 1182683.3.5113_15.peg

31. 2-Methylacetyl-CoA thiolase, EC 2.3.1.16
   2-methylacetoacetyl-CoA(4-) + CoA -> Acetyl-CoA + Propanoyl-CoA  (cytosol)
   Genes: WP_000531924.1 or WP_001551989.1 or A1UO_RS04635 or A1UO_RS12590 or A1UO_RS13160

32. Methylmalonyl Coenzyme A Decarboxylase, EC 4.1.1.9
   H+ + (S)-methylmalonyl-CoA(5-) -> CO2 + Propanoyl-CoA  (cytosol)
   Genes: A1UO_RS09900 or WP_000122080.1

33. (2R,3S)-2-methylmalyl-CoA hydro-lyase (2-methylfumaryl-CoA-forming)
   L-erythro-3-Methylmalyl-CoA <-> H2O + H+ + Mesaconyl-CoA  (cytosol)
   Genes: A1UO_RS12595 or A1UO_RS04630

34. methylmalonate-semialdehyde dehydrogenase (propanol), EC 1.2.1.27
   CoA + NAD+ + Propanal -> H+ + NADH + Propanoyl-CoA  (cytosol)
   Genes: A1UO_RS09465